Path2Models BMID000000140433: Valine, leucine and isoleucine degradation
Organism: Brachyspira pilosicoli (strain ATCC BAA-1826 / 95/1000)
13 reactions and 14 genes.
The model assigns no subsystems; reactions are grouped by the KEGG pathway of their KEGG reaction, so a group may be only a fragment of its pathway. Arrows are two-way because the pipeline did not curate directions.

1. Acetyl-CoA:acetyl-CoA C-acetyltransferase (MNXR341_i), EC 2.3.1.16, 2.3.1.9
   CoA + acetoacetyl-CoA(4-) <-> 2 acetyl-CoA(4-)  (intracellular)
   Genes: BP951000_RS03130 [BP951000_0637] or BP951000_RS03475 [BP951000_0709] or BP951000_RS07620 [BP951000_1542]

2. 2-methylpropanoyl-CoA:(acceptor) 2,3-oxidoreductase (MNXR59384_i), EC 1.3.8.1, 1.3.8.7, 1.3.99.-, 1.3.99.12
   AH2 + methacrylyl-CoA <-> isobutyryl-CoA + an oxidized electron acceptor  (intracellular)
   Genes: BP951000_RS05110 [BP951000_1040]

3. (S)-2-methylbutanoyl-CoA:acceptor 2,3-oxidoreductase (MNXR57763_i), EC 1.3.8.1, 1.3.8.7, 1.3.99.12, 1.3.99.2, 1.3.99.3
   AH2 + 2-methylbut-2-enoyl-CoA <-> 2-methylbutanoyl-CoA + an oxidized electron acceptor  (intracellular)
   Genes: BP951000_RS05110 [BP951000_1040]

4. 3-methyl-2-oxobutanoate:ferredoxin oxidoreductase (decarboxylating;CoA-2-methylpropanoylating) (MNXR57134_i), EC 1.2.7.7
   H(+) + CO(2) + reduced ferredoxin + isobutyryl-CoA <-> CoA + oxidized ferredoxin + 3-methyl-2-oxobutanoate  (intracellular)
   Genes: MetaCyc_GHZ5_1521_MONOMER

5. L-Valine:NAD+ oxidoreductase(deaminating) (MNXR14818_i), EC 1.4.1.23, 1.4.1.9
   H(+) + NADH(2-) + NH4(+) + 3-methyl-2-oxobutanoate <-> L-valine zwitterion + H2O + NAD(+)  (intracellular)
   Genes: BP951000_RS08245 [BP951000_1669]

6. (3R)-beta-leucine:NAD+ oxidoreductase(deaminating) (MNXR15507_i), EC 1.4.1.9
   H2O + (3R)-beta-leucine zwitterion + NAD(+) <-> H(+) + NADH(2-) + NH4(+) + 3-oxo-4-methylpentanoate  (intracellular)
   Genes: BP951000_RS08245 [BP951000_1669]

7. L-leucine:NAD+ oxidoreductase (deaminating) (MNXR5732_i), EC 1.4.1.9
   H(+) + NADH(2-) + NH4(+) + 4-methyl-2-oxopentanoate <-> L-leucine zwitterion + H2O + NAD(+)  (intracellular)
   Genes: BP951000_RS08245 [BP951000_1669]

8. L-Leucine:2-oxoglutarate aminotransferase (MNXR31792_i), EC 2.6.1.42, 2.6.1.6, 2.6.1.67
   4-methyl-2-oxopentanoate + L-glutamate <-> L-leucine zwitterion + 2-oxoglutarate  (intracellular)
   Genes: BP951000_RS08245 [BP951000_1669]

9. L-Valine:2-oxoglutarate aminotransferase (MNXR32586_i), EC 2.6.1.42, 2.6.1.6
   3-methyl-2-oxobutanoate + L-glutamate <-> L-valine zwitterion + 2-oxoglutarate  (intracellular)
   Genes: BP951000_RS08245 [BP951000_1669]

10. L-Isoleucine:2-oxoglutarate aminotransferase (MNXR31743_i), EC 2.6.1.42, 2.6.1.67
   2-oxoglutarate + L-isoleucine zwitterion <-> (S)-3-methyl-2-oxovalerate + L-glutamate  (intracellular)
   Genes: BP951000_RS08245 [BP951000_1669]

11. (S)-Methylmalonate semialdehyde:NAD+ oxidoreductase (MNXR15472_i), EC 1.2.1.3
   H2O + NAD(+) + (S)-methylmalonate semialdehyde <-> 2 H(+) + NADH(2-) + methylmalonate(2-)  (intracellular)
   Genes: BP951000_RS10930 [BP951000_2213]

12. enzyme N6-(dihydrolipoyl)lysine:NAD+ oxidoreductase (MNXR60456_i), EC 1.8.1.4
   H(+) + NADH(2-) + Enzyme N6-(lipoyl)lysine <-> dihydrolipoylprotein + NAD(+)  (intracellular)
   Genes: BP951000_RS07520 [BP951000_1522] or vorB [BP951000_1523] or BP951000_RS07530 [BP951000_1524] or BP951000_RS07535 [BP951000_1525] or BP951000_RS04570 [BP951000_0935] or BP951000_RS04575 [BP951000_0936]

13. 3-Hydroxy-2-methylpropanoate:NAD+ oxidoreductase (MNXR2960_i), EC 1.1.1.31, 1.1.1.35
   3-hydroxy-2-isobutyrate + NAD(+) <-> H(+) + NADH(2-) + (S)-methylmalonate semialdehyde  (intracellular)
   Genes: MetaCyc_GHZ5_1131_MONOMER